Generated by homology with MetaCyc database (JunGeng/Microbiota-D3): Rubisco shunt
Organism: Veillonella sp. oral taxon 158 str. F0412
7 reactions and 6 genes.

reaction | equation | compartment | EC | gene rule | PMID
2,3-bisphosphoglycerate-independent phosphoglycerate mutase;2,3-bisphosphoglycerate-dependent phosphoglycerate mutase;cofactor-independent phosphoglycerate mutase | 2-phospho-D-glycerate <=> 3-phospho-D-glycerate | system | 5.4.2.12 | WP_009352576.1 | -
enolase;phosphoglycerate enolase;phosphopyruvate hydratase | 2-phospho-D-glycerate <=> phosphoenolpyruvate + H2O | system | 4.2.1.11 | WP_009351620.1 | -
pyruvate kinase | ADP + phosphoenolpyruvate + H+ => ATP + pyruvate | system | 2.7.1.40 | WP_009351275.1 | -
transketolase;D-fructose 6-phosphate:D-glyceraldehyde-3-phosphate glycolaldehydetransferase | D-erythrose 4-phosphate + D-xylulose 5-phosphate <=> beta-D-fructofuranose 6-phosphate + D-glyceraldehyde 3-phosphate | system | 2.2.1.1 | WP_009351809.1 | -
transketolase;sedoheptulose-7-phosphate:D-glyceraldehyde-3-phosphate glycoaldehyde transferase | Sedoheptulose7-phosphate + D-glyceraldehyde 3-phosphate <=> ribose-5-phosphate + D-xylulose 5-phosphate | system | 2.2.1.1 | WP_009351809.1 | -
ribose-5-phosphate isomerase;ribose-5-phosphate isomerase A;ribose 5-phosphate isomerase | ribose-5-phosphate <=> D-ribulose 5-phosphate | system | 5.3.1.6 | WP_009351665.1 | -
ribulose-phosphate 3-epimerase;ribulose phosphate 3-epimerase;pentose-5-phosphate 3-epimerase | D-ribulose 5-phosphate <=> D-xylulose 5-phosphate | system | 5.1.3.1 | WP_009351452.1 | -